Cardiolipin Biosynthesis CL(i-13:0/i-21:0/i-19:0/i-16:0) (SMP0060085, PW061032)

Organism: Homo sapiens
Category: Disease

Description:
Cardiolipin (CL) is an important component of the inner mitochondrial membrane where it constitutes about 20% of the total lipid composition. It is essential for the optimal function of numerous enzymes that are involved in mitochondrial energy metabolism. (Wikipedia) Cardiolipin biosynthesis occurs mainly in the mitochondria, but there also exists an alternative synthesis route for CDP-diacylglycerol that takes place in the endoplasmic reticulum. This second route may supplement this pathway. All membrane-localized enzymes are coloured dark green in the image. First, dihydroxyacetone phosphate (or glycerone phosphate) from glycolysis is used by the cytosolic enzyme glycerol-3-phosphate dehydrogenase [NAD(+)] to synthesize sn-glycerol 3-phosphate. Second, the mitochondrial outer membrane enzyme glycerol-3-phosphate acyltransferase esterifies an acyl-group to the sn-1 position of sn-glycerol 3-phosphate to form 1-acyl-sn-glycerol 3-phosphate (lysophosphatidic acid or LPA). Third, the enzyme 1-acyl-sn-glycerol-3-phosphate acyltransferase converts LPA into phosphatidic acid (PA or 1,2-diacyl-sn-glycerol 3-phosphate) by esterifying an acyl-group to the sn-2 position of the glycerol backbone. PA is then transferred to the inner mitochondrial membrane to continue cardiolipin synthesis. Fourth, magnesium-dependent phosphatidate cytidylyltransferase catalyzes the conversion of PA into CDP-diacylglycerol. Fifth, CDP-diacylglycerol--glycerol-3-phosphate 3-phosphatidyltransferase synthesizes phosphatidylglycerophosphate (PGP). Sixth, phosphatidylglycerophosphatase and protein-tyrosine phosphatase dephosphorylates PGP to form phosphatidylglycerol (PG). Last, cardiolipin synthase catalyzes the synthesis of cardiolipin by transferring a phosphatidyl group from a second CDP-diacylglycerol to PG. It requires a divalent metal cation cofactor. Newly synthesized cardiolipins undergo remodeling, a process carried out by the enzyme tafazzin. A mutated tafazzin gene disrupts this post-synthetic remodeling and causes Barth syndrome (BTHS), an X-linked human disease (PMID: 16973164). BTHS patients seem to lack acyl specificity and consequently, many potential cardiolipin species can exist (PMID: 16226238).

Proteins:
Phosphatidate cytidylyltransferase 2 (CDS2, O95674); Cardiolipin synthase (CRLS1, Q9UJA2); CDP-diacylglycerol--glycerol-3-phosphate 3-phosphatidyltransferase, mitochondrial (PGS1, Q32NB8); Glycerol-3-phosphate acyltransferase 1, mitochondrial (GPAM, Q9HCL2); Glycerol-3-phosphate dehydrogenase [NAD(+)], cytoplasmic (GPD1, P21695); Phosphatidylglycerophosphatase and protein-tyrosine phosphatase 1 (PTPMT1, Q8WUK0); 1-acyl-sn-glycerol-3-phosphate acyltransferase epsilon (AGPAT5, Q9NUQ2)

Metabolites:
CDP-DG(i-13:0/i-21:0); CDP-DG(i-19:0/i-16:0); CL(i-13:0/i-21:0/i-19:0/i-16:0); Coenzyme A; Cytidine monophosphate; Cytidine triphosphate; Dihydroxyacetone phosphate; Glycerol 3-phosphate; Hydrogen Ion; Isoheneicosanoyl-CoA; Isotridecanoyl-CoA; LPA(i-13:0/0:0); NAD; NADH; PA(i-13:0/i-21:0); PG(i-13:0/i-21:0); PGP(i-13:0/i-21:0); Phosphate; Pyrophosphate; Water

Reactions and transport:
1. NADH + Dihydroxyacetone phosphate + Hydrogen Ion => NAD + Glycerol 3-phosphate; catalysed by Glycerol-3-phosphate dehydrogenase [NAD(+)], cytoplasmic (GPD1)
2. Isotridecanoyl-CoA + Glycerol 3-phosphate => Coenzyme A + LPA(i-13:0/0:0); catalysed by Glycerol-3-phosphate acyltransferase 1, mitochondrial (GPAM)
3. LPA(i-13:0/0:0) + Isoheneicosanoyl-CoA => Coenzyme A + PA(i-13:0/i-21:0); catalysed by 1-acyl-sn-glycerol-3-phosphate acyltransferase epsilon (AGPAT5)
4. Cytidine triphosphate + PA(i-13:0/i-21:0) => CDP-DG(i-13:0/i-21:0) + Pyrophosphate; catalysed by Phosphatidate cytidylyltransferase 2 (CDS2); EC 2.7.7.41
5. CDP-DG(i-13:0/i-21:0) + Glycerol 3-phosphate => Cytidine monophosphate + PGP(i-13:0/i-21:0); catalysed by CDP-diacylglycerol--glycerol-3-phosphate 3-phosphatidyltransferase, mitochondrial (PGS1); EC 2.7.8.5
6. PGP(i-13:0/i-21:0) + Water => PG(i-13:0/i-21:0) + Phosphate; catalysed by Phosphatidylglycerophosphatase and protein-tyrosine phosphatase 1 (PTPMT1)
7. CDP-DG(i-19:0/i-16:0) + PG(i-13:0/i-21:0) => Cytidine monophosphate + CL(i-13:0/i-21:0/i-19:0/i-16:0); catalysed by Cardiolipin synthase (CRLS1)

Linked pathways:
Glycolysis via Dihydroxyacetone phosphate

References:
PMID 16678169, PMID 21173190, PMID 22409430, PMID 18238778, PMID 16460752, PMID 24549054, PMID 7772607, PMID 14702039, PMID 17974005